NAD phosphorylation and dephosphorylation in an organism or community that the file does not name
Subsystem of DP (cumbof/muODE), a genome-scale metabolic model of an organism or community that the file does not name. It holds 15 reactions and 3 genes.

1. ATP:NAD+ 2'-phosphotransferase, EC 2.7.1.23
   ATP + NAD => H+ + ADP + NADP  (cytosol)
   Genes: DS996355_1_446

2. NADPH:NAD+ oxidoreductase (B-specific), EC 7.1.1.1
   NAD + NADPH <=> NADH + NADP  (cytosol)

3. NADP+ 2'-phosphohydrolase, EC 3.1.3.2, 3.1.3.1
   H2O + NADP => Phosphate + NAD  (cytosol)
   Genes: DS996351_1_185 or DS996359_1_10

4. Riboflavin-5-phosphate phosphohydrolase (acid optimum), EC 3.1.3.2, 3.1.3.1
   H2O + FMN => Phosphate + Riboflavin  (cytosol)
   Genes: DS996351_1_185 or DS996359_1_10

5. Glycerone phosphate phosphohydrolase (alkaline optimum), EC 3.1.3.2, 3.1.3.1
   H2O + Glycerone-phosphate => Phosphate + Glycerone  (cytosol)
   Genes: DS996351_1_185 or DS996359_1_10

6. thiamin monophosphate phosphohydrolase, EC 3.1.3.2, 3.1.3.1
   H2O + Thiamine phosphate => Phosphate + Thiamin  (cytosol)
   Genes: DS996351_1_185 or DS996359_1_10

7. 4-Nitrophenyl phosphate phosphohydrolase, EC 3.1.3.2, 3.1.3.1
   H2O + 4-Nitrophenyl phosphate => Phosphate + PNP  (cytosol)
   Genes: DS996351_1_185 or DS996359_1_10

8. 2-Amino-4-hydroxy-6-(erythro-1,2,3-trihydroxypropyl) dihydropteridine triphosphate phosphohydrolase (alkaline optimum), EC 3.1.3.2, 3.1.3.1
   3 H2O + 7,8-Dihydroneopterin 3'-triphosphate => 3 Phosphate + 2 H+ + Dihydroneopterin  (cytosol)
   Genes: DS996351_1_185 or DS996359_1_10

9. NAD(P) transhydrogenase (periplasm), EC 7.1.1.1
   NADH [cytosol] + NADP [cytosol] + 2 H+ [extracellular space] => 2 H+ [cytosol] + NAD [cytosol] + NADPH [cytosol]

10. NAD kinase (GTP), EC 2.7.1.23
   NAD + GTP => H+ + NADP + GDP  (cytosol)
   Genes: DS996355_1_446

11. NAD kinase (dATP), EC 2.7.1.23
   NAD + dATP => H+ + NADP + dADP  (cytosol)
   Genes: DS996355_1_446

12. NAD kinase (dGTP), EC 2.7.1.23
   NAD + dGTP => H+ + NADP + dGDP  (cytosol)
   Genes: DS996355_1_446

13. NAD kinase (dCTP), EC 2.7.1.23
   NAD + dCTP => H+ + NADP + dCDP  (cytosol)
   Genes: DS996355_1_446

14. NAD kinase (dTTP), EC 2.7.1.23
   NAD + TTP => H+ + NADP + dTDP  (cytosol)
   Genes: DS996355_1_446

15. alkaline phosphatase, EC 3.1.3.2, 3.1.3.1
   H2O + ethylphosphate => Phosphate + Ethanol  (cytosol)
   Genes: DS996351_1_185 or DS996359_1_10